1262767.0 (lanl/friendlyNets): Histidine metabolism
Organism: Catenibacterium sp. CAG:290
10 reactions and 10 genes.
The model file names no subsystems; reactions are grouped by the subsystem or pathway that their identifiers have in BiGG, VMH, KEGG or MetaCyc, so a group may be only a fragment of its pathway.

1. 5-Amino-2-oxopentanoate:2-oxoglutarate aminotransferase, EC 2.6.1.9
   2-Oxoglutarate + L-histidinol-phosphate <-> imidazole acetol-phosphate + L-Glutamate  (cytosol)
   Genes: CDE27854.1

2. 1-(5-phospho-D-ribosyl)-ATP:diphosphate phospho-alpha-D-ribosyl-transferase, EC 2.4.2.17
   ATP + PRPP -> Phosphoribosyl-ATP + PPi + H+  (cytosol)
   Genes: CDE27338.1 or CDE27337.1

3. Phosphoribosyl-ATP pyrophosphohydrolase, EC 3.6.1.31
   H2O + Phosphoribosyl-ATP -> PPi + 2 H+ + Phosphoribosyl-AMP  (cytosol)
   Genes: CDE27331.1

4. 1-(5-phospho-D-ribosyl)-AMP 1,6-hydrolase, EC 3.5.4.19
   Phosphoribosyl-AMP + H2O <-> phosphoribosylformiminoaicar-phosphate  (cytosol)
   Genes: CDE27331.1

5. N-(5'-Phospho-D-ribosylformimino)-5-amino-1- (5''-phospho-D-ribosyl)-4-imidazolecarboxamide ketol-isomerase, EC 5.3.1.16
   H+ + phosphoribosylformiminoaicar-phosphate <-> phosphoribulosylformimino-AICAR-phosphate  (cytosol)
   Genes: CDE27333.1

6. Imidazole-glycerol-3-phosphate synthase, EC 2.4.2.-, 4.1.3.-, 4.3.2.10
   L-Glutamine + phosphoribulosylformimino-AICAR-phosphate -> D-erythro-imidazol-glycerol-phosphate + L-Glutamate + 2 H+ + AICAR  (cytosol)
   Genes: CDE27332.1 or CDE27334.1

7. D-erythro-1-(Imidazol-4-yl)glycerol 3-phosphate hydro-lyase, EC 4.2.1.19
   D-erythro-imidazol-glycerol-phosphate -> H2O + imidazole acetol-phosphate  (cytosol)
   Genes: CDE27335.1

8. L-Histidinol:NAD+ oxidoreductase, EC 1.1.1.23
   L-Histidinol + NAD <-> L-Histidinal + NADH + H+  (cytosol)
   Genes: CDE27336.1

9. L-Histidinal:NAD+ oxidoreductase, EC 1.1.1.23
   H2O + NAD + L-Histidinal -> L-Histidine + NADH + 2 H+  (cytosol)
   Genes: CDE27336.1

10. Imidazole acetaldehyde:NAD+ oxidoreductase, EC 1.2.1.3
   Imidazole acetaldehyde + H2O + NAD -> 4-Imidazoleacetate + NADH + 2 H+  (cytosol)
   Genes: CDE28897.1

Genes: CDE27854.1, CDE27338.1, CDE27337.1, CDE27336.1, CDE27331.1, CDE27333.1, CDE27332.1, CDE27334.1, CDE28897.1, CDE27335.1